Carnitine O-palmitoyltransferase 1, liver isoform (gene CPT1A, UniProt P50416, HMDBP00309, locus 11q13.2); also called CPT I, CPT1-L, CPTI-L, Carnitine O-palmitoyltransferase I, liver isoform, Carnitine palmitoyltransferase 1A (part 3 of 26)

Organism: Homo sapiens

Associated metabolites
TG(15:0/18:1(9Z)/20:2n6); TG(15:0/18:1(9Z)/20:3n6); TG(15:0/18:1(9Z)/20:4(5Z,8Z,11Z,14Z)); TG(15:0/18:1(9Z)/22:2(13Z,16Z)); TG(15:0/18:1(9Z)/22:4(7Z,10Z,13Z,16Z)); TG(15:0/18:1(9Z)/22:5(4Z,7Z,10Z,13Z,16Z)); TG(15:0/18:1(9Z)/18:4(6Z,9Z,12Z,15Z)); TG(15:0/18:1(9Z)/20:4(8Z,11Z,14Z,17Z)); TG(15:0/18:1(9Z)/20:5(5Z,8Z,11Z,14Z,17Z)); TG(15:0/18:1(9Z)/22:5(7Z,10Z,13Z,16Z,19Z)); TG(15:0/18:1(9Z)/22:6(4Z,7Z,10Z,13Z,16Z,19Z)); TG(15:0/18:1(9Z)/O-18:0); TG(15:0/20:1(11Z)/15:0); TG(15:0/20:1(11Z)/16:0); TG(15:0/20:1(11Z)/18:0); TG(15:0/20:1(11Z)/20:0); TG(15:0/20:1(11Z)/22:0); TG(15:0/20:1(11Z)/24:0); TG(15:0/20:1(11Z)/14:1(9Z)); TG(15:0/20:1(11Z)/16:1(9Z)); TG(15:0/20:1(11Z)/18:1(11Z)); TG(15:0/20:1(11Z)/18:1(9Z)); TG(15:0/20:1(11Z)/20:1(11Z)); TG(15:0/20:1(11Z)/20:3(5Z,8Z,11Z)); TG(15:0/20:1(11Z)/22:1(13Z)); TG(15:0/20:1(11Z)/24:1(15Z)); TG(15:0/20:1(11Z)/18:2(9Z,12Z)); TG(15:0/20:1(11Z)/18:3(6Z,9Z,12Z)); TG(15:0/20:1(11Z)/20:2n6); TG(15:0/20:1(11Z)/20:3n6); TG(15:0/20:1(11Z)/20:4(5Z,8Z,11Z,14Z)); TG(15:0/20:1(11Z)/22:2(13Z,16Z)); TG(15:0/20:1(11Z)/22:4(7Z,10Z,13Z,16Z)); TG(15:0/20:1(11Z)/22:5(4Z,7Z,10Z,13Z,16Z)); TG(15:0/20:1(11Z)/18:3(9Z,12Z,15Z)); TG(15:0/20:1(11Z)/18:4(6Z,9Z,12Z,15Z)); TG(15:0/20:1(11Z)/20:4(8Z,11Z,14Z,17Z)); TG(15:0/20:1(11Z)/20:5(5Z,8Z,11Z,14Z,17Z)); TG(15:0/20:1(11Z)/22:5(7Z,10Z,13Z,16Z,19Z)); TG(15:0/20:1(11Z)/22:6(4Z,7Z,10Z,13Z,16Z,19Z)); TG(15:0/20:1(11Z)/O-18:0); TG(15:0/20:3(5Z,8Z,11Z)/15:0); TG(15:0/20:3(5Z,8Z,11Z)/16:0); TG(15:0/20:3(5Z,8Z,11Z)/18:0); TG(15:0/20:3(5Z,8Z,11Z)/20:0); TG(15:0/20:3(5Z,8Z,11Z)/22:0); TG(15:0/20:3(5Z,8Z,11Z)/24:0); TG(15:0/20:3(5Z,8Z,11Z)/14:1(9Z)); TG(15:0/20:3(5Z,8Z,11Z)/16:1(9Z)); TG(15:0/20:3(5Z,8Z,11Z)/18:1(11Z)); TG(15:0/20:3(5Z,8Z,11Z)/18:1(9Z)); TG(15:0/20:3(5Z,8Z,11Z)/20:1(11Z)); TG(15:0/20:3(5Z,8Z,11Z)/20:3(5Z,8Z,11Z)); TG(15:0/20:3(5Z,8Z,11Z)/22:1(13Z)); TG(15:0/20:3(5Z,8Z,11Z)/24:1(15Z)); TG(15:0/20:3(5Z,8Z,11Z)/18:2(9Z,12Z)); TG(15:0/20:3(5Z,8Z,11Z)/18:3(6Z,9Z,12Z)); TG(15:0/20:3(5Z,8Z,11Z)/20:2n6); TG(15:0/20:3(5Z,8Z,11Z)/20:3n6); TG(15:0/20:3(5Z,8Z,11Z)/20:4(5Z,8Z,11Z,14Z)); TG(15:0/20:3(5Z,8Z,11Z)/22:2(13Z,16Z)); TG(15:0/20:3(5Z,8Z,11Z)/22:4(7Z,10Z,13Z,16Z)); TG(15:0/20:3(5Z,8Z,11Z)/22:5(4Z,7Z,10Z,13Z,16Z)); TG(15:0/20:3(5Z,8Z,11Z)/18:3(9Z,12Z,15Z)); TG(15:0/20:3(5Z,8Z,11Z)/18:4(6Z,9Z,12Z,15Z)); TG(15:0/20:3(5Z,8Z,11Z)/20:4(8Z,11Z,14Z,17Z)); TG(15:0/20:3(5Z,8Z,11Z)/20:5(5Z,8Z,11Z,14Z,17Z)); TG(15:0/20:3(5Z,8Z,11Z)/22:5(7Z,10Z,13Z,16Z,19Z)); TG(15:0/20:3(5Z,8Z,11Z)/22:6(4Z,7Z,10Z,13Z,16Z,19Z)); TG(15:0/20:3(5Z,8Z,11Z)/O-18:0); TG(15:0/22:1(13Z)/15:0); TG(15:0/22:1(13Z)/16:0); TG(15:0/22:1(13Z)/18:0); TG(15:0/22:1(13Z)/20:0); TG(15:0/22:1(13Z)/22:0); TG(15:0/22:1(13Z)/24:0); TG(15:0/22:1(13Z)/14:1(9Z)); TG(15:0/22:1(13Z)/16:1(9Z)); TG(15:0/22:1(13Z)/18:1(11Z)); TG(15:0/22:1(13Z)/18:1(9Z)); TG(15:0/22:1(13Z)/20:1(11Z)); TG(15:0/22:1(13Z)/20:3(5Z,8Z,11Z)); TG(15:0/22:1(13Z)/22:1(13Z)); TG(15:0/22:1(13Z)/24:1(15Z)); TG(15:0/22:1(13Z)/18:2(9Z,12Z)); TG(15:0/22:1(13Z)/18:3(6Z,9Z,12Z)); TG(15:0/22:1(13Z)/20:2n6); TG(15:0/22:1(13Z)/20:3n6); TG(15:0/22:1(13Z)/20:4(5Z,8Z,11Z,14Z)); TG(15:0/22:1(13Z)/22:2(13Z,16Z)); TG(15:0/22:1(13Z)/22:4(7Z,10Z,13Z,16Z)); TG(15:0/22:1(13Z)/22:5(4Z,7Z,10Z,13Z,16Z)); TG(15:0/22:1(13Z)/18:3(9Z,12Z,15Z)); TG(15:0/22:1(13Z)/18:4(6Z,9Z,12Z,15Z)); TG(15:0/22:1(13Z)/20:4(8Z,11Z,14Z,17Z)); TG(15:0/22:1(13Z)/20:5(5Z,8Z,11Z,14Z,17Z)); TG(15:0/22:1(13Z)/22:5(7Z,10Z,13Z,16Z,19Z)); TG(15:0/22:1(13Z)/22:6(4Z,7Z,10Z,13Z,16Z,19Z)); TG(15:0/22:1(13Z)/O-18:0); TG(15:0/24:1(15Z)/15:0); TG(15:0/24:1(15Z)/16:0); TG(15:0/24:1(15Z)/18:0); TG(15:0/24:1(15Z)/20:0); TG(15:0/24:1(15Z)/22:0); TG(15:0/24:1(15Z)/24:0); TG(15:0/24:1(15Z)/14:1(9Z)); TG(15:0/24:1(15Z)/16:1(9Z)); TG(15:0/24:1(15Z)/18:1(11Z)); TG(15:0/24:1(15Z)/18:1(9Z)); TG(15:0/24:1(15Z)/20:1(11Z)); TG(15:0/24:1(15Z)/20:3(5Z,8Z,11Z)); TG(15:0/24:1(15Z)/22:1(13Z)); TG(15:0/24:1(15Z)/24:1(15Z)); TG(15:0/24:1(15Z)/18:2(9Z,12Z)); TG(15:0/24:1(15Z)/18:3(6Z,9Z,12Z)); TG(15:0/24:1(15Z)/20:2n6); TG(15:0/24:1(15Z)/20:3n6); TG(15:0/24:1(15Z)/20:4(5Z,8Z,11Z,14Z)); TG(15:0/24:1(15Z)/22:2(13Z,16Z)); TG(15:0/24:1(15Z)/22:4(7Z,10Z,13Z,16Z)); TG(15:0/24:1(15Z)/22:5(4Z,7Z,10Z,13Z,16Z)); TG(15:0/24:1(15Z)/18:3(9Z,12Z,15Z)); TG(15:0/24:1(15Z)/18:4(6Z,9Z,12Z,15Z)); TG(15:0/24:1(15Z)/20:4(8Z,11Z,14Z,17Z)); TG(15:0/24:1(15Z)/20:5(5Z,8Z,11Z,14Z,17Z)); TG(15:0/24:1(15Z)/22:5(7Z,10Z,13Z,16Z,19Z)); TG(15:0/24:1(15Z)/22:6(4Z,7Z,10Z,13Z,16Z,19Z)); TG(15:0/24:1(15Z)/O-18:0); TG(15:0/18:2(9Z,12Z)/15:0); TG(15:0/18:2(9Z,12Z)/18:0); TG(15:0/18:2(9Z,12Z)/20:0); TG(15:0/18:2(9Z,12Z)/22:0); TG(15:0/18:2(9Z,12Z)/24:0); TG(15:0/18:2(9Z,12Z)/14:1(9Z)); TG(15:0/18:2(9Z,12Z)/16:1(9Z)); TG(15:0/18:2(9Z,12Z)/18:1(11Z)); TG(15:0/18:2(9Z,12Z)/18:1(9Z)); TG(15:0/18:2(9Z,12Z)/20:1(11Z)); TG(15:0/18:2(9Z,12Z)/20:3(5Z,8Z,11Z)); TG(15:0/18:2(9Z,12Z)/22:1(13Z)); TG(15:0/18:2(9Z,12Z)/24:1(15Z)); TG(15:0/18:2(9Z,12Z)/18:3(6Z,9Z,12Z)); TG(15:0/18:2(9Z,12Z)/20:2n6); TG(15:0/18:2(9Z,12Z)/20:3n6); TG(15:0/18:2(9Z,12Z)/20:4(5Z,8Z,11Z,14Z)); TG(15:0/18:2(9Z,12Z)/22:2(13Z,16Z)); TG(15:0/18:2(9Z,12Z)/22:4(7Z,10Z,13Z,16Z)); TG(15:0/18:2(9Z,12Z)/22:5(4Z,7Z,10Z,13Z,16Z)); TG(15:0/18:2(9Z,12Z)/18:3(9Z,12Z,15Z)); TG(15:0/18:2(9Z,12Z)/18:4(6Z,9Z,12Z,15Z)); TG(15:0/18:2(9Z,12Z)/20:4(8Z,11Z,14Z,17Z)); TG(15:0/18:2(9Z,12Z)/20:5(5Z,8Z,11Z,14Z,17Z)); TG(15:0/18:2(9Z,12Z)/22:5(7Z,10Z,13Z,16Z,19Z)); TG(15:0/18:2(9Z,12Z)/22:6(4Z,7Z,10Z,13Z,16Z,19Z)); TG(15:0/18:2(9Z,12Z)/O-18:0); TG(15:0/18:3(6Z,9Z,12Z)/15:0); TG(15:0/18:3(6Z,9Z,12Z)/16:0); TG(15:0/18:3(6Z,9Z,12Z)/18:0); TG(15:0/18:3(6Z,9Z,12Z)/20:0); TG(15:0/18:3(6Z,9Z,12Z)/22:0); TG(15:0/18:3(6Z,9Z,12Z)/24:0); TG(15:0/18:3(6Z,9Z,12Z)/14:1(9Z)); TG(15:0/18:3(6Z,9Z,12Z)/16:1(9Z)); TG(15:0/18:3(6Z,9Z,12Z)/18:1(11Z)); TG(15:0/18:3(6Z,9Z,12Z)/18:1(9Z)); TG(15:0/18:3(6Z,9Z,12Z)/20:1(11Z)); TG(15:0/18:3(6Z,9Z,12Z)/20:3(5Z,8Z,11Z)); TG(15:0/18:3(6Z,9Z,12Z)/22:1(13Z)); TG(15:0/18:3(6Z,9Z,12Z)/24:1(15Z)); TG(15:0/18:3(6Z,9Z,12Z)/18:2(9Z,12Z)); TG(15:0/18:3(6Z,9Z,12Z)/18:3(6Z,9Z,12Z)); TG(15:0/18:3(6Z,9Z,12Z)/20:2n6); TG(15:0/18:3(6Z,9Z,12Z)/20:3n6); TG(15:0/18:3(6Z,9Z,12Z)/20:4(5Z,8Z,11Z,14Z)); TG(15:0/18:3(6Z,9Z,12Z)/22:2(13Z,16Z)); TG(15:0/18:3(6Z,9Z,12Z)/22:4(7Z,10Z,13Z,16Z)); TG(15:0/18:3(6Z,9Z,12Z)/22:5(4Z,7Z,10Z,13Z,16Z)); TG(15:0/18:3(6Z,9Z,12Z)/18:3(9Z,12Z,15Z)); TG(15:0/18:3(6Z,9Z,12Z)/18:4(6Z,9Z,12Z,15Z)); TG(15:0/18:3(6Z,9Z,12Z)/20:4(8Z,11Z,14Z,17Z)); TG(15:0/18:3(6Z,9Z,12Z)/20:5(5Z,8Z,11Z,14Z,17Z)); TG(15:0/18:3(6Z,9Z,12Z)/22:5(7Z,10Z,13Z,16Z,19Z)); TG(15:0/18:3(6Z,9Z,12Z)/22:6(4Z,7Z,10Z,13Z,16Z,19Z)); TG(15:0/18:3(6Z,9Z,12Z)/O-18:0); TG(15:0/20:2n6/15:0); TG(15:0/20:2n6/16:0); TG(15:0/20:2n6/18:0); TG(15:0/20:2n6/20:0); TG(15:0/20:2n6/22:0); TG(15:0/20:2n6/24:0); TG(15:0/20:2n6/14:1(9Z)); TG(15:0/20:2n6/16:1(9Z)); TG(15:0/20:2n6/18:1(11Z)); TG(15:0/20:2n6/18:1(9Z)); TG(15:0/20:2n6/20:1(11Z)); TG(15:0/20:2n6/20:3(5Z,8Z,11Z)); TG(15:0/20:2n6/22:1(13Z)); TG(15:0/20:2n6/24:1(15Z)); TG(15:0/20:2n6/18:2(9Z,12Z)); TG(15:0/20:2n6/18:3(6Z,9Z,12Z)); TG(15:0/20:2n6/20:2n6); TG(15:0/20:2n6/20:3n6); TG(15:0/20:2n6/20:4(5Z,8Z,11Z,14Z)); TG(15:0/20:2n6/22:2(13Z,16Z)); TG(15:0/20:2n6/22:4(7Z,10Z,13Z,16Z)); TG(15:0/20:2n6/22:5(4Z,7Z,10Z,13Z,16Z)); TG(15:0/20:2n6/18:3(9Z,12Z,15Z)); TG(15:0/20:2n6/18:4(6Z,9Z,12Z,15Z)); TG(15:0/20:2n6/20:4(8Z,11Z,14Z,17Z)); TG(15:0/20:2n6/20:5(5Z,8Z,11Z,14Z,17Z)); TG(15:0/20:2n6/22:5(7Z,10Z,13Z,16Z,19Z)); TG(15:0/20:2n6/22:6(4Z,7Z,10Z,13Z,16Z,19Z)); TG(15:0/20:2n6/O-18:0); TG(15:0/20:3n6/15:0); TG(15:0/20:3n6/16:0); TG(15:0/20:3n6/18:0); TG(15:0/20:3n6/20:0); TG(15:0/20:3n6/22:0); TG(15:0/20:3n6/24:0); TG(15:0/20:3n6/14:1(9Z)); TG(15:0/20:3n6/16:1(9Z)); TG(15:0/20:3n6/18:1(11Z)); TG(15:0/20:3n6/18:1(9Z)); TG(15:0/20:3n6/20:1(11Z)); TG(15:0/20:3n6/20:3(5Z,8Z,11Z)); TG(15:0/20:3n6/22:1(13Z)); TG(15:0/20:3n6/24:1(15Z)); TG(15:0/20:3n6/18:2(9Z,12Z)); TG(15:0/20:3n6/18:3(6Z,9Z,12Z)); TG(15:0/20:3n6/20:2n6); TG(15:0/20:3n6/20:3n6); TG(15:0/20:3n6/20:4(5Z,8Z,11Z,14Z)); TG(15:0/20:3n6/22:2(13Z,16Z)); TG(15:0/20:3n6/22:4(7Z,10Z,13Z,16Z)); TG(15:0/20:3n6/22:5(4Z,7Z,10Z,13Z,16Z)); TG(15:0/20:3n6/18:3(9Z,12Z,15Z)); TG(15:0/20:3n6/18:4(6Z,9Z,12Z,15Z)); TG(15:0/20:3n6/20:4(8Z,11Z,14Z,17Z)); TG(15:0/20:3n6/20:5(5Z,8Z,11Z,14Z,17Z)); TG(15:0/20:3n6/22:5(7Z,10Z,13Z,16Z,19Z)); TG(15:0/20:3n6/22:6(4Z,7Z,10Z,13Z,16Z,19Z)); TG(15:0/20:3n6/O-18:0); TG(15:0/20:4(5Z,8Z,11Z,14Z)/15:0); TG(15:0/20:4(5Z,8Z,11Z,14Z)/16:0); TG(15:0/20:4(5Z,8Z,11Z,14Z)/18:0); TG(15:0/20:4(5Z,8Z,11Z,14Z)/20:0); TG(15:0/20:4(5Z,8Z,11Z,14Z)/22:0); TG(15:0/20:4(5Z,8Z,11Z,14Z)/24:0); TG(15:0/20:4(5Z,8Z,11Z,14Z)/14:1(9Z)); TG(15:0/20:4(5Z,8Z,11Z,14Z)/16:1(9Z)); TG(15:0/20:4(5Z,8Z,11Z,14Z)/18:1(11Z)); TG(15:0/20:4(5Z,8Z,11Z,14Z)/18:1(9Z)); TG(15:0/20:4(5Z,8Z,11Z,14Z)/20:1(11Z)); TG(15:0/20:4(5Z,8Z,11Z,14Z)/20:3(5Z,8Z,11Z)); TG(15:0/20:4(5Z,8Z,11Z,14Z)/22:1(13Z)); TG(15:0/20:4(5Z,8Z,11Z,14Z)/24:1(15Z)); TG(15:0/20:4(5Z,8Z,11Z,14Z)/18:2(9Z,12Z)); TG(15:0/20:4(5Z,8Z,11Z,14Z)/18:3(6Z,9Z,12Z)); TG(15:0/20:4(5Z,8Z,11Z,14Z)/20:2n6); TG(15:0/20:4(5Z,8Z,11Z,14Z)/20:3n6); TG(15:0/20:4(5Z,8Z,11Z,14Z)/20:4(5Z,8Z,11Z,14Z)); TG(15:0/20:4(5Z,8Z,11Z,14Z)/22:2(13Z,16Z)); TG(15:0/20:4(5Z,8Z,11Z,14Z)/22:4(7Z,10Z,13Z,16Z)); TG(15:0/20:4(5Z,8Z,11Z,14Z)/22:5(4Z,7Z,10Z,13Z,16Z)); TG(15:0/20:4(5Z,8Z,11Z,14Z)/18:3(9Z,12Z,15Z)); TG(15:0/20:4(5Z,8Z,11Z,14Z)/18:4(6Z,9Z,12Z,15Z)); TG(15:0/20:4(5Z,8Z,11Z,14Z)/20:4(8Z,11Z,14Z,17Z)); TG(15:0/20:4(5Z,8Z,11Z,14Z)/20:5(5Z,8Z,11Z,14Z,17Z)); TG(15:0/20:4(5Z,8Z,11Z,14Z)/22:5(7Z,10Z,13Z,16Z,19Z)); TG(15:0/20:4(5Z,8Z,11Z,14Z)/22:6(4Z,7Z,10Z,13Z,16Z,19Z)); TG(15:0/20:4(5Z,8Z,11Z,14Z)/O-18:0); TG(15:0/22:2(13Z,16Z)/15:0); TG(15:0/22:2(13Z,16Z)/16:0); TG(15:0/22:2(13Z,16Z)/18:0); TG(15:0/22:2(13Z,16Z)/20:0); TG(15:0/22:2(13Z,16Z)/22:0); TG(15:0/22:2(13Z,16Z)/24:0); TG(15:0/22:2(13Z,16Z)/14:1(9Z)); TG(15:0/22:2(13Z,16Z)/16:1(9Z)); TG(15:0/22:2(13Z,16Z)/18:1(11Z)); TG(15:0/22:2(13Z,16Z)/18:1(9Z)); TG(15:0/22:2(13Z,16Z)/20:1(11Z)); TG(15:0/22:2(13Z,16Z)/20:3(5Z,8Z,11Z)); TG(15:0/22:2(13Z,16Z)/22:1(13Z)); TG(15:0/22:2(13Z,16Z)/24:1(15Z)); TG(15:0/22:2(13Z,16Z)/18:2(9Z,12Z)); TG(15:0/22:2(13Z,16Z)/18:3(6Z,9Z,12Z)); TG(15:0/22:2(13Z,16Z)/20:2n6); TG(15:0/22:2(13Z,16Z)/20:3n6); TG(15:0/22:2(13Z,16Z)/20:4(5Z,8Z,11Z,14Z)); TG(15:0/22:2(13Z,16Z)/22:2(13Z,16Z)); TG(15:0/22:2(13Z,16Z)/22:4(7Z,10Z,13Z,16Z)); TG(15:0/22:2(13Z,16Z)/22:5(4Z,7Z,10Z,13Z,16Z)); TG(15:0/22:2(13Z,16Z)/18:3(9Z,12Z,15Z)); TG(15:0/22:2(13Z,16Z)/18:4(6Z,9Z,12Z,15Z)); TG(15:0/22:2(13Z,16Z)/20:4(8Z,11Z,14Z,17Z)); TG(15:0/22:2(13Z,16Z)/20:5(5Z,8Z,11Z,14Z,17Z)); TG(15:0/22:2(13Z,16Z)/22:5(7Z,10Z,13Z,16Z,19Z)); TG(15:0/22:2(13Z,16Z)/22:6(4Z,7Z,10Z,13Z,16Z,19Z)); TG(15:0/22:2(13Z,16Z)/O-18:0); TG(15:0/22:4(7Z,10Z,13Z,16Z)/15:0); TG(15:0/22:4(7Z,10Z,13Z,16Z)/16:0); TG(15:0/22:4(7Z,10Z,13Z,16Z)/18:0); TG(15:0/22:4(7Z,10Z,13Z,16Z)/20:0); TG(15:0/22:4(7Z,10Z,13Z,16Z)/22:0); TG(15:0/22:4(7Z,10Z,13Z,16Z)/24:0); TG(15:0/22:4(7Z,10Z,13Z,16Z)/14:1(9Z)); TG(15:0/22:4(7Z,10Z,13Z,16Z)/16:1(9Z)); TG(15:0/22:4(7Z,10Z,13Z,16Z)/18:1(11Z)); TG(15:0/22:4(7Z,10Z,13Z,16Z)/18:1(9Z)); TG(15:0/22:4(7Z,10Z,13Z,16Z)/20:1(11Z)); TG(15:0/22:4(7Z,10Z,13Z,16Z)/20:3(5Z,8Z,11Z)); TG(15:0/22:4(7Z,10Z,13Z,16Z)/22:1(13Z)); TG(15:0/22:4(7Z,10Z,13Z,16Z)/24:1(15Z)); TG(15:0/22:4(7Z,10Z,13Z,16Z)/18:2(9Z,12Z)); TG(15:0/22:4(7Z,10Z,13Z,16Z)/18:3(6Z,9Z,12Z)); TG(15:0/22:4(7Z,10Z,13Z,16Z)/20:2n6); TG(15:0/22:4(7Z,10Z,13Z,16Z)/20:3n6); TG(15:0/22:4(7Z,10Z,13Z,16Z)/20:4(5Z,8Z,11Z,14Z)); TG(15:0/22:4(7Z,10Z,13Z,16Z)/22:2(13Z,16Z)); TG(15:0/22:4(7Z,10Z,13Z,16Z)/22:4(7Z,10Z,13Z,16Z)); TG(15:0/22:4(7Z,10Z,13Z,16Z)/22:5(4Z,7Z,10Z,13Z,16Z)); TG(15:0/22:4(7Z,10Z,13Z,16Z)/18:3(9Z,12Z,15Z)); TG(15:0/22:4(7Z,10Z,13Z,16Z)/18:4(6Z,9Z,12Z,15Z)); TG(15:0/22:4(7Z,10Z,13Z,16Z)/20:4(8Z,11Z,14Z,17Z)); TG(15:0/22:4(7Z,10Z,13Z,16Z)/20:5(5Z,8Z,11Z,14Z,17Z)); TG(15:0/22:4(7Z,10Z,13Z,16Z)/22:5(7Z,10Z,13Z,16Z,19Z)); TG(15:0/22:4(7Z,10Z,13Z,16Z)/22:6(4Z,7Z,10Z,13Z,16Z,19Z)); TG(15:0/22:4(7Z,10Z,13Z,16Z)/O-18:0); TG(15:0/22:5(4Z,7Z,10Z,13Z,16Z)/15:0); TG(15:0/22:5(4Z,7Z,10Z,13Z,16Z)/16:0); TG(15:0/22:5(4Z,7Z,10Z,13Z,16Z)/18:0); TG(15:0/22:5(4Z,7Z,10Z,13Z,16Z)/20:0); TG(15:0/22:5(4Z,7Z,10Z,13Z,16Z)/22:0); TG(15:0/22:5(4Z,7Z,10Z,13Z,16Z)/24:0); TG(15:0/22:5(4Z,7Z,10Z,13Z,16Z)/14:1(9Z)); TG(15:0/22:5(4Z,7Z,10Z,13Z,16Z)/16:1(9Z)); TG(15:0/22:5(4Z,7Z,10Z,13Z,16Z)/18:1(11Z)); TG(15:0/22:5(4Z,7Z,10Z,13Z,16Z)/18:1(9Z)); TG(15:0/22:5(4Z,7Z,10Z,13Z,16Z)/20:1(11Z)); TG(15:0/22:5(4Z,7Z,10Z,13Z,16Z)/20:3(5Z,8Z,11Z)); TG(15:0/22:5(4Z,7Z,10Z,13Z,16Z)/22:1(13Z)); TG(15:0/22:5(4Z,7Z,10Z,13Z,16Z)/24:1(15Z)); TG(15:0/22:5(4Z,7Z,10Z,13Z,16Z)/18:2(9Z,12Z)); TG(15:0/22:5(4Z,7Z,10Z,13Z,16Z)/18:3(6Z,9Z,12Z)); TG(15:0/22:5(4Z,7Z,10Z,13Z,16Z)/20:2n6); TG(15:0/22:5(4Z,7Z,10Z,13Z,16Z)/20:3n6); TG(15:0/22:5(4Z,7Z,10Z,13Z,16Z)/20:4(5Z,8Z,11Z,14Z)); TG(15:0/22:5(4Z,7Z,10Z,13Z,16Z)/22:2(13Z,16Z)); TG(15:0/22:5(4Z,7Z,10Z,13Z,16Z)/22:4(7Z,10Z,13Z,16Z)); TG(15:0/22:5(4Z,7Z,10Z,13Z,16Z)/22:5(4Z,7Z,10Z,13Z,16Z)); TG(15:0/22:5(4Z,7Z,10Z,13Z,16Z)/18:3(9Z,12Z,15Z)); TG(15:0/22:5(4Z,7Z,10Z,13Z,16Z)/18:4(6Z,9Z,12Z,15Z)); TG(15:0/22:5(4Z,7Z,10Z,13Z,16Z)/20:4(8Z,11Z,14Z,17Z)); TG(15:0/22:5(4Z,7Z,10Z,13Z,16Z)/20:5(5Z,8Z,11Z,14Z,17Z)); TG(15:0/22:5(4Z,7Z,10Z,13Z,16Z)/22:5(7Z,10Z,13Z,16Z,19Z)); TG(15:0/22:5(4Z,7Z,10Z,13Z,16Z)/22:6(4Z,7Z,10Z,13Z,16Z,19Z)); TG(15:0/22:5(4Z,7Z,10Z,13Z,16Z)/O-18:0); TG(15:0/18:3(9Z,12Z,15Z)/15:0); TG(15:0/18:3(9Z,12Z,15Z)/16:0); TG(15:0/18:3(9Z,12Z,15Z)/18:0); TG(15:0/18:3(9Z,12Z,15Z)/20:0); TG(15:0/18:3(9Z,12Z,15Z)/22:0); TG(15:0/18:3(9Z,12Z,15Z)/24:0); TG(15:0/18:3(9Z,12Z,15Z)/14:1(9Z)); TG(15:0/18:3(9Z,12Z,15Z)/16:1(9Z)); TG(15:0/18:3(9Z,12Z,15Z)/18:1(11Z)); TG(15:0/18:3(9Z,12Z,15Z)/18:1(9Z)); TG(15:0/18:3(9Z,12Z,15Z)/20:1(11Z)); TG(15:0/18:3(9Z,12Z,15Z)/20:3(5Z,8Z,11Z)); TG(15:0/18:3(9Z,12Z,15Z)/22:1(13Z)); TG(15:0/18:3(9Z,12Z,15Z)/24:1(15Z)); TG(15:0/18:3(9Z,12Z,15Z)/18:2(9Z,12Z)); TG(15:0/18:3(9Z,12Z,15Z)/18:3(6Z,9Z,12Z)); TG(15:0/18:3(9Z,12Z,15Z)/20:2n6); TG(15:0/18:3(9Z,12Z,15Z)/20:3n6); TG(15:0/18:3(9Z,12Z,15Z)/20:4(5Z,8Z,11Z,14Z)); TG(15:0/18:3(9Z,12Z,15Z)/22:2(13Z,16Z)); TG(15:0/18:3(9Z,12Z,15Z)/22:4(7Z,10Z,13Z,16Z)); TG(15:0/18:3(9Z,12Z,15Z)/22:5(4Z,7Z,10Z,13Z,16Z)); TG(15:0/18:3(9Z,12Z,15Z)/18:3(9Z,12Z,15Z)); TG(15:0/18:3(9Z,12Z,15Z)/18:4(6Z,9Z,12Z,15Z)); TG(15:0/18:3(9Z,12Z,15Z)/20:4(8Z,11Z,14Z,17Z)); TG(15:0/18:3(9Z,12Z,15Z)/20:5(5Z,8Z,11Z,14Z,17Z)); TG(15:0/18:3(9Z,12Z,15Z)/22:5(7Z,10Z,13Z,16Z,19Z)); TG(15:0/18:3(9Z,12Z,15Z)/22:6(4Z,7Z,10Z,13Z,16Z,19Z)); TG(15:0/18:3(9Z,12Z,15Z)/O-18:0); TG(15:0/18:4(6Z,9Z,12Z,15Z)/15:0); TG(15:0/18:4(6Z,9Z,12Z,15Z)/16:0); TG(15:0/18:4(6Z,9Z,12Z,15Z)/18:0); TG(15:0/18:4(6Z,9Z,12Z,15Z)/20:0); TG(15:0/18:4(6Z,9Z,12Z,15Z)/22:0); TG(15:0/18:4(6Z,9Z,12Z,15Z)/24:0); TG(15:0/18:4(6Z,9Z,12Z,15Z)/14:1(9Z)); TG(15:0/18:4(6Z,9Z,12Z,15Z)/16:1(9Z)); TG(15:0/18:4(6Z,9Z,12Z,15Z)/18:1(11Z)); TG(15:0/18:4(6Z,9Z,12Z,15Z)/18:1(9Z)); TG(15:0/18:4(6Z,9Z,12Z,15Z)/20:1(11Z)); TG(15:0/18:4(6Z,9Z,12Z,15Z)/20:3(5Z,8Z,11Z)); TG(15:0/18:4(6Z,9Z,12Z,15Z)/22:1(13Z)); TG(15:0/18:4(6Z,9Z,12Z,15Z)/24:1(15Z)); TG(15:0/18:4(6Z,9Z,12Z,15Z)/18:2(9Z,12Z)); TG(15:0/18:4(6Z,9Z,12Z,15Z)/18:3(6Z,9Z,12Z)); TG(15:0/18:4(6Z,9Z,12Z,15Z)/20:2n6); TG(15:0/18:4(6Z,9Z,12Z,15Z)/20:3n6); TG(15:0/18:4(6Z,9Z,12Z,15Z)/20:4(5Z,8Z,11Z,14Z)); TG(15:0/18:4(6Z,9Z,12Z,15Z)/22:2(13Z,16Z)); TG(15:0/18:4(6Z,9Z,12Z,15Z)/22:4(7Z,10Z,13Z,16Z)); TG(15:0/18:4(6Z,9Z,12Z,15Z)/22:5(4Z,7Z,10Z,13Z,16Z)); TG(15:0/18:4(6Z,9Z,12Z,15Z)/18:3(9Z,12Z,15Z)); TG(15:0/18:4(6Z,9Z,12Z,15Z)/18:4(6Z,9Z,12Z,15Z)); TG(15:0/18:4(6Z,9Z,12Z,15Z)/20:4(8Z,11Z,14Z,17Z)); TG(15:0/18:4(6Z,9Z,12Z,15Z)/20:5(5Z,8Z,11Z,14Z,17Z)); TG(15:0/18:4(6Z,9Z,12Z,15Z)/22:5(7Z,10Z,13Z,16Z,19Z)); TG(15:0/18:4(6Z,9Z,12Z,15Z)/22:6(4Z,7Z,10Z,13Z,16Z,19Z)); TG(15:0/18:4(6Z,9Z,12Z,15Z)/O-18:0); TG(15:0/20:4(8Z,11Z,14Z,17Z)/15:0); TG(15:0/20:4(8Z,11Z,14Z,17Z)/16:0); TG(15:0/20:4(8Z,11Z,14Z,17Z)/18:0); TG(15:0/20:4(8Z,11Z,14Z,17Z)/20:0); TG(15:0/20:4(8Z,11Z,14Z,17Z)/22:0); TG(15:0/20:4(8Z,11Z,14Z,17Z)/24:0); TG(15:0/20:4(8Z,11Z,14Z,17Z)/14:1(9Z)); TG(15:0/20:4(8Z,11Z,14Z,17Z)/16:1(9Z)); TG(15:0/20:4(8Z,11Z,14Z,17Z)/18:1(11Z)); TG(15:0/20:4(8Z,11Z,14Z,17Z)/18:1(9Z)); TG(15:0/20:4(8Z,11Z,14Z,17Z)/20:1(11Z)); TG(15:0/20:4(8Z,11Z,14Z,17Z)/20:3(5Z,8Z,11Z)); TG(15:0/20:4(8Z,11Z,14Z,17Z)/22:1(13Z)); TG(15:0/20:4(8Z,11Z,14Z,17Z)/24:1(15Z)); TG(15:0/20:4(8Z,11Z,14Z,17Z)/18:2(9Z,12Z)); TG(15:0/20:4(8Z,11Z,14Z,17Z)/18:3(6Z,9Z,12Z)); TG(15:0/20:4(8Z,11Z,14Z,17Z)/20:2n6); TG(15:0/20:4(8Z,11Z,14Z,17Z)/20:3n6); TG(15:0/20:4(8Z,11Z,14Z,17Z)/20:4(5Z,8Z,11Z,14Z)); TG(15:0/20:4(8Z,11Z,14Z,17Z)/22:2(13Z,16Z)); TG(15:0/20:4(8Z,11Z,14Z,17Z)/22:4(7Z,10Z,13Z,16Z)); TG(15:0/20:4(8Z,11Z,14Z,17Z)/22:5(4Z,7Z,10Z,13Z,16Z)); TG(15:0/20:4(8Z,11Z,14Z,17Z)/18:3(9Z,12Z,15Z)); TG(15:0/20:4(8Z,11Z,14Z,17Z)/18:4(6Z,9Z,12Z,15Z)); TG(15:0/20:4(8Z,11Z,14Z,17Z)/20:4(8Z,11Z,14Z,17Z)); TG(15:0/20:4(8Z,11Z,14Z,17Z)/20:5(5Z,8Z,11Z,14Z,17Z)); TG(15:0/20:4(8Z,11Z,14Z,17Z)/22:5(7Z,10Z,13Z,16Z,19Z)); TG(15:0/20:4(8Z,11Z,14Z,17Z)/22:6(4Z,7Z,10Z,13Z,16Z,19Z)); TG(15:0/20:4(8Z,11Z,14Z,17Z)/O-18:0); TG(15:0/20:5(5Z,8Z,11Z,14Z,17Z)/15:0); TG(15:0/20:5(5Z,8Z,11Z,14Z,17Z)/16:0); TG(15:0/20:5(5Z,8Z,11Z,14Z,17Z)/18:0); TG(15:0/20:5(5Z,8Z,11Z,14Z,17Z)/20:0); TG(15:0/20:5(5Z,8Z,11Z,14Z,17Z)/22:0); TG(15:0/20:5(5Z,8Z,11Z,14Z,17Z)/24:0); TG(15:0/20:5(5Z,8Z,11Z,14Z,17Z)/14:1(9Z)); TG(15:0/20:5(5Z,8Z,11Z,14Z,17Z)/16:1(9Z)); TG(15:0/20:5(5Z,8Z,11Z,14Z,17Z)/18:1(11Z)); TG(15:0/20:5(5Z,8Z,11Z,14Z,17Z)/18:1(9Z)); TG(15:0/20:5(5Z,8Z,11Z,14Z,17Z)/20:1(11Z)); TG(15:0/20:5(5Z,8Z,11Z,14Z,17Z)/20:3(5Z,8Z,11Z)); TG(15:0/20:5(5Z,8Z,11Z,14Z,17Z)/22:1(13Z)); TG(15:0/20:5(5Z,8Z,11Z,14Z,17Z)/24:1(15Z)); TG(15:0/20:5(5Z,8Z,11Z,14Z,17Z)/18:2(9Z,12Z)); TG(15:0/20:5(5Z,8Z,11Z,14Z,17Z)/18:3(6Z,9Z,12Z)); TG(15:0/20:5(5Z,8Z,11Z,14Z,17Z)/20:2n6); TG(15:0/20:5(5Z,8Z,11Z,14Z,17Z)/20:3n6); TG(15:0/20:5(5Z,8Z,11Z,14Z,17Z)/20:4(5Z,8Z,11Z,14Z)); TG(15:0/20:5(5Z,8Z,11Z,14Z,17Z)/22:2(13Z,16Z)); TG(15:0/20:5(5Z,8Z,11Z,14Z,17Z)/22:4(7Z,10Z,13Z,16Z)); TG(15:0/20:5(5Z,8Z,11Z,14Z,17Z)/22:5(4Z,7Z,10Z,13Z,16Z)); TG(15:0/20:5(5Z,8Z,11Z,14Z,17Z)/18:3(9Z,12Z,15Z)); TG(15:0/20:5(5Z,8Z,11Z,14Z,17Z)/18:4(6Z,9Z,12Z,15Z)); TG(15:0/20:5(5Z,8Z,11Z,14Z,17Z)/20:4(8Z,11Z,14Z,17Z)); TG(15:0/20:5(5Z,8Z,11Z,14Z,17Z)/20:5(5Z,8Z,11Z,14Z,17Z)); TG(15:0/20:5(5Z,8Z,11Z,14Z,17Z)/22:5(7Z,10Z,13Z,16Z,19Z)); TG(15:0/20:5(5Z,8Z,11Z,14Z,17Z)/22:6(4Z,7Z,10Z,13Z,16Z,19Z)); TG(15:0/20:5(5Z,8Z,11Z,14Z,17Z)/O-18:0); TG(15:0/22:5(7Z,10Z,13Z,16Z,19Z)/15:0); TG(15:0/22:5(7Z,10Z,13Z,16Z,19Z)/16:0); TG(15:0/22:5(7Z,10Z,13Z,16Z,19Z)/18:0); TG(15:0/22:5(7Z,10Z,13Z,16Z,19Z)/20:0); TG(15:0/22:5(7Z,10Z,13Z,16Z,19Z)/22:0); TG(15:0/22:5(7Z,10Z,13Z,16Z,19Z)/24:0); TG(15:0/22:5(7Z,10Z,13Z,16Z,19Z)/14:1(9Z)); TG(15:0/22:5(7Z,10Z,13Z,16Z,19Z)/16:1(9Z)); TG(15:0/22:5(7Z,10Z,13Z,16Z,19Z)/18:1(11Z)); TG(15:0/22:5(7Z,10Z,13Z,16Z,19Z)/18:1(9Z)); TG(15:0/22:5(7Z,10Z,13Z,16Z,19Z)/20:1(11Z)); TG(15:0/22:5(7Z,10Z,13Z,16Z,19Z)/20:3(5Z,8Z,11Z)); TG(15:0/22:5(7Z,10Z,13Z,16Z,19Z)/22:1(13Z)); TG(15:0/22:5(7Z,10Z,13Z,16Z,19Z)/24:1(15Z)); TG(15:0/22:5(7Z,10Z,13Z,16Z,19Z)/18:2(9Z,12Z)); TG(15:0/22:5(7Z,10Z,13Z,16Z,19Z)/18:3(6Z,9Z,12Z)); TG(15:0/22:5(7Z,10Z,13Z,16Z,19Z)/20:2n6); TG(15:0/22:5(7Z,10Z,13Z,16Z,19Z)/20:3n6); TG(15:0/22:5(7Z,10Z,13Z,16Z,19Z)/20:4(5Z,8Z,11Z,14Z)); TG(15:0/22:5(7Z,10Z,13Z,16Z,19Z)/22:2(13Z,16Z)); TG(15:0/22:5(7Z,10Z,13Z,16Z,19Z)/22:4(7Z,10Z,13Z,16Z)); TG(15:0/22:5(7Z,10Z,13Z,16Z,19Z)/22:5(4Z,7Z,10Z,13Z,16Z)); TG(15:0/22:5(7Z,10Z,13Z,16Z,19Z)/18:3(9Z,12Z,15Z)); TG(15:0/22:5(7Z,10Z,13Z,16Z,19Z)/18:4(6Z,9Z,12Z,15Z)); TG(15:0/22:5(7Z,10Z,13Z,16Z,19Z)/20:4(8Z,11Z,14Z,17Z)); TG(15:0/22:5(7Z,10Z,13Z,16Z,19Z)/20:5(5Z,8Z,11Z,14Z,17Z)); TG(15:0/22:5(7Z,10Z,13Z,16Z,19Z)/22:5(7Z,10Z,13Z,16Z,19Z)); TG(15:0/22:5(7Z,10Z,13Z,16Z,19Z)/22:6(4Z,7Z,10Z,13Z,16Z,19Z)); TG(15:0/22:5(7Z,10Z,13Z,16Z,19Z)/O-18:0); TG(15:0/22:6(4Z,7Z,10Z,13Z,16Z,19Z)/15:0); TG(15:0/22:6(4Z,7Z,10Z,13Z,16Z,19Z)/16:0); TG(15:0/22:6(4Z,7Z,10Z,13Z,16Z,19Z)/18:0); TG(15:0/22:6(4Z,7Z,10Z,13Z,16Z,19Z)/20:0); TG(15:0/22:6(4Z,7Z,10Z,13Z,16Z,19Z)/22:0); TG(15:0/22:6(4Z,7Z,10Z,13Z,16Z,19Z)/24:0); TG(15:0/22:6(4Z,7Z,10Z,13Z,16Z,19Z)/14:1(9Z)); TG(15:0/22:6(4Z,7Z,10Z,13Z,16Z,19Z)/16:1(9Z)); TG(15:0/22:6(4Z,7Z,10Z,13Z,16Z,19Z)/18:1(11Z)); TG(15:0/22:6(4Z,7Z,10Z,13Z,16Z,19Z)/18:1(9Z)); TG(15:0/22:6(4Z,7Z,10Z,13Z,16Z,19Z)/20:1(11Z)); TG(15:0/22:6(4Z,7Z,10Z,13Z,16Z,19Z)/20:3(5Z,8Z,11Z)); TG(15:0/22:6(4Z,7Z,10Z,13Z,16Z,19Z)/22:1(13Z)); TG(15:0/22:6(4Z,7Z,10Z,13Z,16Z,19Z)/24:1(15Z)); TG(15:0/22:6(4Z,7Z,10Z,13Z,16Z,19Z)/18:2(9Z,12Z)); TG(15:0/22:6(4Z,7Z,10Z,13Z,16Z,19Z)/18:3(6Z,9Z,12Z)); TG(15:0/22:6(4Z,7Z,10Z,13Z,16Z,19Z)/20:2n6); TG(15:0/22:6(4Z,7Z,10Z,13Z,16Z,19Z)/20:3n6); TG(15:0/22:6(4Z,7Z,10Z,13Z,16Z,19Z)/20:4(5Z,8Z,11Z,14Z)); TG(15:0/22:6(4Z,7Z,10Z,13Z,16Z,19Z)/22:2(13Z,16Z)); TG(15:0/22:6(4Z,7Z,10Z,13Z,16Z,19Z)/22:4(7Z,10Z,13Z,16Z)); TG(15:0/22:6(4Z,7Z,10Z,13Z,16Z,19Z)/22:5(4Z,7Z,10Z,13Z,16Z)); TG(15:0/22:6(4Z,7Z,10Z,13Z,16Z,19Z)/18:3(9Z,12Z,15Z)); TG(15:0/22:6(4Z,7Z,10Z,13Z,16Z,19Z)/18:4(6Z,9Z,12Z,15Z)); TG(15:0/22:6(4Z,7Z,10Z,13Z,16Z,19Z)/20:4(8Z,11Z,14Z,17Z)); TG(15:0/22:6(4Z,7Z,10Z,13Z,16Z,19Z)/20:5(5Z,8Z,11Z,14Z,17Z)); TG(15:0/22:6(4Z,7Z,10Z,13Z,16Z,19Z)/22:5(7Z,10Z,13Z,16Z,19Z)); TG(15:0/22:6(4Z,7Z,10Z,13Z,16Z,19Z)/22:6(4Z,7Z,10Z,13Z,16Z,19Z)); TG(15:0/22:6(4Z,7Z,10Z,13Z,16Z,19Z)/O-18:0); TG(15:0/O-18:0/15:0); TG(15:0/O-18:0/16:0); TG(15:0/O-18:0/18:0); TG(15:0/O-18:0/20:0); TG(15:0/O-18:0/22:0); TG(15:0/O-18:0/24:0); TG(15:0/O-18:0/14:1(9Z)); TG(15:0/O-18:0/16:1(9Z)); TG(15:0/O-18:0/18:1(11Z)); TG(15:0/O-18:0/18:1(9Z)); TG(15:0/O-18:0/20:1(11Z)); TG(15:0/O-18:0/20:3(5Z,8Z,11Z)); TG(15:0/O-18:0/22:1(13Z)); TG(15:0/O-18:0/24:1(15Z)); TG(15:0/O-18:0/18:2(9Z,12Z)); TG(15:0/O-18:0/18:3(6Z,9Z,12Z)); TG(15:0/O-18:0/20:2n6); TG(15:0/O-18:0/20:3n6); TG(15:0/O-18:0/20:4(5Z,8Z,11Z,14Z)); TG(15:0/O-18:0/22:2(13Z,16Z)); TG(15:0/O-18:0/22:4(7Z,10Z,13Z,16Z)); TG(15:0/O-18:0/22:5(4Z,7Z,10Z,13Z,16Z)); TG(15:0/O-18:0/18:3(9Z,12Z,15Z)); TG(15:0/O-18:0/18:4(6Z,9Z,12Z,15Z)); TG(15:0/O-18:0/20:4(8Z,11Z,14Z,17Z)); TG(15:0/O-18:0/20:5(5Z,8Z,11Z,14Z,17Z)); TG(15:0/O-18:0/22:5(7Z,10Z,13Z,16Z,19Z)); TG(15:0/O-18:0/22:6(4Z,7Z,10Z,13Z,16Z,19Z)); TG(16:0/14:0/20:0); TG(16:0/14:0/22:0); TG(16:0/14:0/24:0); TG(16:0/14:0/14:1(9Z)); TG(16:0/14:0/18:1(11Z)); TG(16:0/14:0/20:1(11Z)); TG(16:0/14:0/20:3(5Z,8Z,11Z)); TG(16:0/14:0/22:1(13Z)); TG(16:0/14:0/24:1(15Z)); TG(16:0/14:0/18:3(6Z,9Z,12Z)); TG(16:0/14:0/20:2n6); TG(16:0/14:0/20:3n6); TG(16:0/14:0/20:4(5Z,8Z,11Z,14Z)); TG(16:0/14:0/22:2(13Z,16Z)); TG(16:0/14:0/22:4(7Z,10Z,13Z,16Z)); TG(16:0/14:0/22:5(4Z,7Z,10Z,13Z,16Z)); TG(16:0/14:0/18:3(9Z,12Z,15Z)); TG(16:0/14:0/18:4(6Z,9Z,12Z,15Z)); TG(16:0/14:0/20:4(8Z,11Z,14Z,17Z)); TG(16:0/14:0/20:5(5Z,8Z,11Z,14Z,17Z)); TG(16:0/14:0/22:5(7Z,10Z,13Z,16Z,19Z)); TG(16:0/14:0/22:6(4Z,7Z,10Z,13Z,16Z,19Z)); TG(16:0/14:0/O-18:0); TG(16:0/15:0/16:0); TG(16:0/15:0/18:0); TG(16:0/15:0/20:0); TG(16:0/15:0/22:0); TG(16:0/15:0/24:0); TG(16:0/15:0/14:1(9Z)); TG(16:0/15:0/16:1(9Z)); TG(16:0/15:0/18:1(11Z)); TG(16:0/15:0/18:1(9Z)); TG(16:0/15:0/20:1(11Z)); TG(16:0/15:0/20:3(5Z,8Z,11Z)); TG(16:0/15:0/22:1(13Z)); TG(16:0/15:0/24:1(15Z)); TG(16:0/15:0/18:2(9Z,12Z)); TG(16:0/15:0/18:3(6Z,9Z,12Z)); TG(16:0/15:0/20:2n6); TG(16:0/15:0/20:3n6)